TFA model of The Consensus Genome-Scale Metabolic Model of Yeast (SchubertP/DeleteriousGenes): Transport [c, v]
Organism: Saccharomyces cerevisiae S288C
82 reactions and 23 genes.

- H+ [vacuole] + L-aspartate [vacuole] => H+ [cytoplasm] + L-aspartate [cytoplasm] + flux forward coupling for R_ASPt7 [cytoplasm]. L-aspartate transport, encoded by AVT6. PMID 11274162.
- Glycogen [cytoplasm] => Glycogen [vacuole]. glycogen vacuolar 'transport' via autophagy, no gene assigned. PMID 11486014.
- H+ [vacuole] + L-glutamate [vacuole] => H+ [cytoplasm] + L-glutamate [cytoplasm] + flux forward coupling for R_GLUt7 [cytoplasm]. L-glutamate transport, encoded by AVT6. PMID 11274162.
- H2O [cytoplasm] <=> H2O [vacuole]. water diffusion, no gene assigned.
- H+ [cytoplasm] => H+ [vacuole] + flux forward coupling for R_Htv [cytoplasm]. H+ diffusion, no gene assigned. Closed in the default model.
- H+ [vacuole] + L-cystine [vacuole] => H+ [cytoplasm] + L-cystine [cytoplasm] + flux forward coupling for R_LCYSTintv [cytoplasm]. L-cystine transport, encoded by ERS1. PMID 11689434.
- ATP [cytoplasm] + H2O [cytoplasm] + taurocholate [cytoplasm] => ADP [cytoplasm] + H+ [cytoplasm] + phosphate [cytoplasm] + taurocholate [vacuole] + flux forward coupling for R_r_1028 [cytoplasm]. taurcholate via ABC system, encoded by YBT1. PMID 9182565.
- sodium [vacuole] + potassium [vacuole] + chloride [vacuole] <=> potassium [cytoplasm] + sodium [cytoplasm] + chloride [cytoplasm]. Vacuolar cation-chloride cotransporter 1 (Vacuolar homolog of CCC family protein 1) (EC 3.6.3.7), encoded by VHC1.
- H2O [vacuole] + Ca(2+) [cytoplasm] + ATP [vacuole] => H+ [vacuole] + phosphate [vacuole] + Ca(2+) [vacuole] + ADP [vacuole]. Calcium-transporting ATPase 2 (EC 3.6.3.8) (Vacuolar Ca(2+)-ATPase), encoded by PMC1.
- H+ [cytoplasm] + Ala-Glu [cytoplasm] <=> H+ [vacuole] + Ala-Glu [vacuole]. L-alanyl-L-glutamate transport in via proton symport, no gene assigned.
- H+ [cytoplasm] + Ala-Thr [cytoplasm] <=> H+ [vacuole] + Ala-Thr [vacuole]. Ala-Thr transport via proton symport, no gene assigned.
- H+ [cytoplasm] + Ala-Asp [cytoplasm] <=> H+ [vacuole] + Ala-Asp [vacuole]. ala-L-asp-L transport via proton symport, no gene assigned.
- H+ [cytoplasm] + Gly-Glu [cytoplasm] <=> H+ [vacuole] + Gly-Glu [vacuole]. Gly-Glu transport via proton symport (cytosol to vacuole), no gene assigned.
- H+ [cytoplasm] + Met-Ala [cytoplasm] <=> H+ [vacuole] + Met-Ala [vacuole]. Met-Ala transport via proton symport (cytosol to vacuole), no gene assigned.
- H+ [cytoplasm] + Ala-Gly [cytoplasm] <=> H+ [vacuole] + Ala-Gly [vacuole]. L-alanylglycine transport via proton antiport, no gene assigned.
- H+ [cytoplasm] + Gly-Asn [cytoplasm] <=> H+ [vacuole] + Gly-Asn [vacuole]. Gly-Asn transport via proton symport, no gene assigned.
- H+ [cytoplasm] + L-glycine [cytoplasm] <=> H+ [vacuole] + L-glycine [vacuole]. Glycine transport (vacuole), no gene assigned.
- ATP [cytoplasm] + ADP [vacuole] => ADP [cytoplasm] + ATP [vacuole] + flux forward coupling for R_r_4619 [cytoplasm]. ATP transport (EC 2.7.4.6), no gene assigned.
- H+ [vacuole] + polyphosphate [vacuole] <=> H+ [cytoplasm] + polyphosphate [cytoplasm]. polyphosphate transport, v-c, no gene assigned.
- phosphate [cytoplasm] + sodium [cytoplasm] <=> phosphate [vacuole] + sodium [vacuole]. phosphate transport, encoded by PHO91.
- H+ [vacuole] => H+ [cytoplasm] + flux reverse coupling for R_Htv [cytoplasm]. H+ diffusion (rev), no gene assigned.
- ADP [cytoplasm] + ATP [vacuole] => ATP [cytoplasm] + ADP [vacuole] + flux reverse coupling for R_r_4619 [cytoplasm]. ATP transport (rev) (EC 2.7.4.6), no gene assigned.
- H+ [vacuole] + L-arginine [cytoplasm] => H+ [cytoplasm] + L-arginine [vacuole] + flux forward coupling for R_ARGt6 [cytoplasm]. L-arganine transport, encoded by VBA2 or YPQ1. PMID 15572352.
- L-arginine [vacuole] => L-arginine [cytoplasm] + flux forward coupling for R_tx_arg__L_v2c [cytoplasm]. Probable vacuolar amino acid transporter YPQ3 (PQ-loop repeat-containing protein 3) (Protein RTC2) (Restriction of telomere capping protein 2), encoded by RTC2 or YPQ2.
- L-arginine [cytoplasm] => L-arginine [vacuole] + flux reverse coupling for R_tx_arg__L_v2c [cytoplasm]. Probable vacuolar amino acid transporter YPQ3 (PQ-loop repeat-containing protein 3) (Protein RTC2) (Restriction of telomere capping protein 2) (rev), encoded by RTC2 or YPQ2.
- H+ [vacuole] + L-asparagine [cytoplasm] => H+ [cytoplasm] + L-asparagine [vacuole] + flux forward coupling for R_ASNt6 [cytoplasm]. L-asparagine transport, encoded by AVT1. PMID 11274162.
- H+ [vacuole] + L-asparagine [vacuole] => H+ [cytoplasm] + L-asparagine [cytoplasm] + flux forward coupling for R_ASNt7 [cytoplasm]. L-aspartate transport, encoded by AVT3 or AVT4. PMID 11274162.
- D-glucose [cytoplasm] => D-glucose [vacuole] + flux forward coupling for R_GLCtv [cytoplasm]. glucose transport, vacuolar, encoded by VVS1.
- D-glucose [vacuole] => D-glucose [cytoplasm] + flux reverse coupling for R_GLCtv [cytoplasm]. glucose transport, vacuolar (rev), encoded by VVS1.
- H+ [vacuole] + L-glutamine [cytoplasm] => H+ [cytoplasm] + L-glutamine [vacuole] + flux forward coupling for R_GLNt6 [cytoplasm]. L-glutamine transport, encoded by AVT1. PMID 11274162.
- H+ [vacuole] + L-glutamine [vacuole] => H+ [cytoplasm] + L-glutamine [cytoplasm] + flux forward coupling for R_GLNt7 [cytoplasm]. L-glutamine transport, encoded by AVT3 or AVT4. PMID 11274162.
- H+ [vacuole] + L-histidine [cytoplasm] => H+ [cytoplasm] + L-histidine [vacuole] + flux forward coupling for R_HISt6 [cytoplasm]. L-histidine transport, vacuolar, encoded by VBA2 or VBA3 or VBA1 or YPQ1. PMID 15572352.
- L-histidine [vacuole] => L-histidine [cytoplasm] + flux forward coupling for R_tx_his__L_v2c [cytoplasm]. Probable vacuolar amino acid transporter YPQ3 (PQ-loop repeat-containing protein 3) (Protein RTC2) (Restriction of telomere capping protein 2), encoded by RTC2 or YPQ2.
- L-histidine [cytoplasm] => L-histidine [vacuole] + flux reverse coupling for R_tx_his__L_v2c [cytoplasm]. Probable vacuolar amino acid transporter YPQ3 (PQ-loop repeat-containing protein 3) (Protein RTC2) (Restriction of telomere capping protein 2) (rev), encoded by RTC2 or YPQ2.
- H+ [vacuole] + L-isoleucine [cytoplasm] => H+ [cytoplasm] + L-isoleucine [vacuole] + flux forward coupling for R_ILEt6 [cytoplasm]. L-isoleucine transport, encoded by AVT1. PMID 11274162.
- H+ [vacuole] + L-isoleucine [vacuole] => H+ [cytoplasm] + L-isoleucine [cytoplasm] + flux forward coupling for R_ILEt7 [cytoplasm]. L-isoleucine transport, encoded by AVT3 or AVT4. PMID 11274162.
- L-isoleucine [cytoplasm] => L-isoleucine [vacuole] + flux reverse coupling for R_tx_ile__L_v2c [cytoplasm]. L-isoleucine transport (rev), encoded by ATG22. PMID 17021250.
- L-isoleucine [vacuole] => L-isoleucine [cytoplasm] + flux forward coupling for R_tx_ile__L_v2c [cytoplasm]. L-isoleucine transport, encoded by ATG22. PMID 17021250.
- H+ [vacuole] + L-leucine [cytoplasm] => H+ [cytoplasm] + L-leucine [vacuole] + flux forward coupling for R_LEUt6 [cytoplasm]. L-leucine transport, vacuoluar, encoded by AVT1. PMID 11274162.
- H+ [vacuole] + L-leucine [vacuole] => H+ [cytoplasm] + L-leucine [cytoplasm] + flux forward coupling for R_LEUt7 [cytoplasm]. L-leucine transport, vacuoluar, encoded by AVT3 or AVT4. PMID 11274162.
- L-leucine [cytoplasm] => L-leucine [vacuole] + flux reverse coupling for R_tx_leu__L_v2c [cytoplasm]. L-leucine transport, vacuoluar (rev), encoded by ATG22. PMID 17021250.
- L-leucine [vacuole] => L-leucine [cytoplasm] + flux forward coupling for R_tx_leu__L_v2c [cytoplasm]. L-leucine transport, vacuoluar, encoded by ATG22. PMID 17021250.
- H+ [vacuole] + L-lysine [cytoplasm] => H+ [cytoplasm] + L-lysine [vacuole] + flux forward coupling for R_LYSt6 [cytoplasm]. L-lysine transport, encoded by VBA2 or VBA3 or VBA1 or YPQ1. PMID 15572352.
- L-lysine [vacuole] => L-lysine [cytoplasm] + flux forward coupling for R_tx_lys__L_v2c [cytoplasm]. Probable vacuolar amino acid transporter YPQ3 (PQ-loop repeat-containing protein 3) (Protein RTC2) (Restriction of telomere capping protein 2), encoded by RTC2 or YPQ2.
- L-lysine [cytoplasm] => L-lysine [vacuole] + flux reverse coupling for R_tx_lys__L_v2c [cytoplasm]. Probable vacuolar amino acid transporter YPQ3 (PQ-loop repeat-containing protein 3) (Protein RTC2) (Restriction of telomere capping protein 2) (rev), encoded by RTC2 or YPQ2.
- H+ [vacuole] + L-tyrosine [cytoplasm] => H+ [cytoplasm] + L-tyrosine [vacuole] + flux forward coupling for R_TYRt6 [cytoplasm]. L-tyrosine transport, encoded by VBA2 or AVT1. PMID 15572352.
- H+ [vacuole] + L-tyrosine [vacuole] => H+ [cytoplasm] + L-tyrosine [cytoplasm] + flux forward coupling for R_TYRt7 [cytoplasm]. L-tyrosine transport, encoded by AVT3 or AVT4. PMID 11274162.
- L-tyrosine [cytoplasm] => L-tyrosine [vacuole] + flux reverse coupling for R_tx_tyr__L_v2c [cytoplasm]. L-tyrosine transport (rev), encoded by ATG22. PMID 17021250.
- L-tyrosine [vacuole] => L-tyrosine [cytoplasm] + flux forward coupling for R_tx_tyr__L_v2c [cytoplasm]. L-tyrosine transport, encoded by ATG22. PMID 17021250.
- ATP [cytoplasm] + glutathione [cytoplasm] + H2O [cytoplasm] => ADP [cytoplasm] + glutathione [vacuole] + H+ [cytoplasm] + phosphate [cytoplasm] + flux forward coupling for R_r_0964 [cytoplasm]. reduced glutathione via ABC system, encoded by YCF1. PMID 9729482.
- glutathione [vacuole] => glutathione [cytoplasm] + flux reverse coupling for R_tx_gthrd_c2v [cytoplasm]. glutathione transport (rev), encoded by YCF1 or BPT1. PMID 10790694.
- glutathione [cytoplasm] => glutathione [vacuole] + flux forward coupling for R_tx_gthrd_c2v [cytoplasm]. glutathione transport, encoded by YCF1 or BPT1. PMID 10790694.
- H+ [vacuole] + putrescine [cytoplasm] => H+ [cytoplasm] + putrescine [vacuole] + flux forward coupling for R_r_1252 [cytoplasm]. putrescine transport, encoded by TPO1 or TPO4. PMID 11171066.
- H+ [cytoplasm] + putrescine [vacuole] => H+ [vacuole] + putrescine [cytoplasm] + flux reverse coupling for R_r_1252 [cytoplasm]. putrescine transport (rev), encoded by TPO1 or TPO4. PMID 11171066.
- H+ [vacuole] + spermidine [cytoplasm] => H+ [cytoplasm] + spermidine [vacuole] + flux forward coupling for R_r_1261 [cytoplasm]. spermidine transport, encoded by TPO1 or TPO4. PMID 11171066.
- H+ [cytoplasm] + spermidine [vacuole] => H+ [vacuole] + spermidine [cytoplasm] + flux reverse coupling for R_r_1261 [cytoplasm]. spermidine transport (rev), encoded by TPO1 or TPO4. PMID 11171066.
- H+ [vacuole] + spermine [cytoplasm] => H+ [cytoplasm] + spermine [vacuole] + flux forward coupling for R_r_1263 [cytoplasm]. spermine transport, encoded by TPO2 or TPO1 or TPO4 or TPO3. PMID 11171066.
- H+ [cytoplasm] + spermine [vacuole] => H+ [vacuole] + spermine [cytoplasm] + flux reverse coupling for R_r_1263 [cytoplasm]. spermine transport (rev), encoded by TPO2 or TPO1 or TPO4 or TPO3. PMID 11171066.
- H+ [cytoplasm] + Gly-Met [cytoplasm] => H+ [vacuole] + Gly-Met [vacuole] + flux forward coupling for R_r_4423 [cytoplasm]. Gly-Met transport via proton symport, no gene assigned.
- H+ [vacuole] + Gly-Met [vacuole] => H+ [cytoplasm] + Gly-Met [cytoplasm] + flux reverse coupling for R_r_4423 [cytoplasm]. Gly-Met transport via proton symport (rev), no gene assigned.
- H+ [cytoplasm] + Gly-Gln [cytoplasm] => H+ [vacuole] + Gly-Gln [vacuole] + flux forward coupling for R_r_4425 [cytoplasm]. Gly-Gln transport via proton symport, no gene assigned.
- H+ [vacuole] + Gly-Gln [vacuole] => H+ [cytoplasm] + Gly-Gln [cytoplasm] + flux reverse coupling for R_r_4425 [cytoplasm]. Gly-Gln transport via proton symport (rev), no gene assigned.
- H+ [cytoplasm] + Ala-Gln [cytoplasm] => H+ [vacuole] + Ala-Gln [vacuole] + flux forward coupling for R_r_4426 [cytoplasm]. Ala-Gln transport via proton symport, no gene assigned.
- H+ [vacuole] + Ala-Gln [vacuole] => H+ [cytoplasm] + Ala-Gln [cytoplasm] + flux reverse coupling for R_r_4426 [cytoplasm]. Ala-Gln transport via proton symport (rev), no gene assigned.
- H+ [cytoplasm] + Ala-His [cytoplasm] => H+ [vacuole] + Ala-His [vacuole] + flux forward coupling for R_r_4430 [cytoplasm]. Ala-His transport via proton symport, no gene assigned.
- H+ [vacuole] + Ala-His [vacuole] => H+ [cytoplasm] + Ala-His [cytoplasm] + flux reverse coupling for R_r_4430 [cytoplasm]. Ala-His transport via proton symport (rev), no gene assigned.
- H+ [cytoplasm] + Ala-Leu [cytoplasm] => H+ [vacuole] + Ala-Leu [vacuole] + flux forward coupling for R_r_4472 [cytoplasm]. Ala-Leu transport via proton symport (cytosol to vacuole), no gene assigned.
- H+ [vacuole] + Ala-Leu [vacuole] => H+ [cytoplasm] + Ala-Leu [cytoplasm] + flux reverse coupling for R_r_4472 [cytoplasm]. Ala-Leu transport via proton symport (cytosol to vacuole) (rev), no gene assigned.
- H+ [cytoplasm] + L-alanine [cytoplasm] => H+ [vacuole] + L-alanine [vacuole] + flux forward coupling for R_r_4482 [cytoplasm]. L-alanine transport in via proton symport, no gene assigned.
- H+ [vacuole] + L-alanine [vacuole] => H+ [cytoplasm] + L-alanine [cytoplasm] + flux reverse coupling for R_r_4482 [cytoplasm]. L-alanine transport in via proton symport (rev), no gene assigned.
- D-fructose [cytoplasm] => D-fructose [vacuole] + flux forward coupling for R_tx_fru_c2v [cytoplasm]. Probable metabolite transport protein YBR241C, encoded by VVS1.
- D-fructose [vacuole] => D-fructose [cytoplasm] + flux reverse coupling for R_tx_fru_c2v [cytoplasm]. Probable metabolite transport protein YBR241C (rev), encoded by VVS1.
- D-galactose [cytoplasm] => D-galactose [vacuole] + flux forward coupling for R_tx_gal_c2v [cytoplasm]. Probable metabolite transport protein YBR241C, encoded by VVS1.
- D-galactose [vacuole] => D-galactose [cytoplasm] + flux reverse coupling for R_tx_gal_c2v [cytoplasm]. Probable metabolite transport protein YBR241C (rev), encoded by VVS1.
- D-mannose 6-phosphate [cytoplasm] => D-mannose 6-phosphate [vacuole] + flux forward coupling for R_tx_man6p_c2v [cytoplasm]. D-mannose 6-phosphate transport, no gene assigned.
- D-mannose 6-phosphate [vacuole] => D-mannose 6-phosphate [cytoplasm] + flux reverse coupling for R_tx_man6p_c2v [cytoplasm]. D-mannose 6-phosphate transport (rev), no gene assigned.
- L-methionine [cytoplasm] => L-methionine [vacuole] + flux forward coupling for R_tx_met__L_c2v [cytoplasm]. L-methionine transport, vacuoluar, no gene assigned.
- L-methionine [vacuole] => L-methionine [cytoplasm] + flux reverse coupling for R_tx_met__L_c2v [cytoplasm]. L-methionine transport, vacuoluar (rev), no gene assigned.
- L-threonine [cytoplasm] => L-threonine [vacuole] + flux forward coupling for R_tx_thr__L_c2v [cytoplasm]. L-threonine transport, vacuoluar, no gene assigned.
- L-threonine [vacuole] => L-threonine [cytoplasm] + flux reverse coupling for R_tx_thr__L_c2v [cytoplasm]. L-threonine transport, vacuoluar (rev), no gene assigned.
- trehalose [cytoplasm] => trehalose [vacuole] + flux forward coupling for R_tx_tre_c2v [cytoplasm]. trehalose vacuolar transport, no gene assigned.
- trehalose [vacuole] => trehalose [cytoplasm] + flux reverse coupling for R_tx_tre_c2v [cytoplasm]. trehalose vacuolar transport (rev), no gene assigned.

Genes: VBA2, YPQ1, AVT1, AVT3, AVT4, AVT6, VVS1, VBA3, VBA1, ERS1, YCF1, YBT1, TPO1, TPO4, TPO2, TPO3, VHC1, PMC1, RTC2, YPQ2, BPT1, ATG22, PHO91